Reactions with no subsystem in an organism or community that the file does not name
Subsystem of bin31_IDBA_re-assembly_contigs.fa_assembly.RAST.mdl (vicru93/Community-scale-metabolic-modelling-in-AD), a genome-scale metabolic model of an organism or community that the file does not name. It holds 66 reactions and 181 genes.

1. FACOAL160(ISO), EC 6.2.1.3
   ATP + CoA + fa6 -> PPi + AMP + fa6coa  (cytosol)
   Genes: bin31_IDBA_re-assembly_contigs.fa_assembly.RAST.CDS.1350_mRNA and bin31_IDBA_re-assembly_contigs.fa_assembly.RAST.CDS.1350 and bin31_IDBA_re-assembly_contigs.fa_assembly.RAST.CDS.1577 and bin31_IDBA_re-assembly_contigs.fa_assembly.RAST.CDS.1083 and bin31_IDBA_re-assembly_contigs.fa_assembly.RAST.CDS.1577_mRNA

2. isohexadecanoyl-phosphatidate cytidylyltransferase, EC 2.7.7.41
   CTP + 1,2-diisohexadecanoyl-sn-glycerol 3-phosphate -> PPi + H+ + CDP-1,2-diisohexadecanoylglycerol  (cytosol)
   Genes: bin31_IDBA_re-assembly_contigs.fa_assembly.RAST.CDS.437 and bin31_IDBA_re-assembly_contigs.fa_assembly.RAST.CDS.437_mRNA

3. isohexadecanoyl-CDPdiacylglycerol:sn-glycerol-3-phosphate 3-phosphatidyltransferase, EC 2.7.8.5
   Glycerol-3-phosphate + CDP-1,2-diisohexadecanoylglycerol <-> CMP + Diisohexadecanoylphosphatidylglycerophosphate  (cytosol)
   Genes: bin31_IDBA_re-assembly_contigs.fa_assembly.RAST.CDS.991_mRNA and bin31_IDBA_re-assembly_contigs.fa_assembly.RAST.CDS.991

4. Methyltransferase, EC 2.1.1.-
   S-Adenosyl-L-methionine + Tetrahydropteroyltri-L-glutamate -> S-Adenosyl-homocysteine + H+ + 5-Methyltetrahydropteroyltri-L-glutamate  (cytosol)
   Genes: bin31_IDBA_re-assembly_contigs.fa_assembly.RAST.CDS.1112_mRNA and bin31_IDBA_re-assembly_contigs.fa_assembly.RAST.CDS.1971_mRNA and bin31_IDBA_re-assembly_contigs.fa_assembly.RAST.CDS.1971 and bin31_IDBA_re-assembly_contigs.fa_assembly.RAST.CDS.1112

5. Gly-Phe aminopeptidase, EC 3.4.11.2
   H2O + Gly-Phe <-> Glycine + L-Phenylalanine  (cytosol)
   Genes: (bin31_IDBA_re-assembly_contigs.fa_assembly.RAST.CDS.1900_mRNA and bin31_IDBA_re-assembly_contigs.fa_assembly.RAST.CDS.1900) or (bin31_IDBA_re-assembly_contigs.fa_assembly.RAST.CDS.268 and bin31_IDBA_re-assembly_contigs.fa_assembly.RAST.CDS.268_mRNA and bin31_IDBA_re-assembly_contigs.fa_assembly.RAST.CDS.1736 and bin31_IDBA_re-assembly_contigs.fa_assembly.RAST.CDS.1736_mRNA) or (bin31_IDBA_re-assembly_contigs.fa_assembly.RAST.CDS.1714_mRNA and bin31_IDBA_re-assembly_contigs.fa_assembly.RAST.CDS.1714)

6. aminopeptidase, EC 3.4.13.18
   H2O + L-alanylglycine <-> Glycine + L-Alanine  (cytosol)
   Genes: (bin31_IDBA_re-assembly_contigs.fa_assembly.RAST.CDS.1900_mRNA and bin31_IDBA_re-assembly_contigs.fa_assembly.RAST.CDS.1900) or (bin31_IDBA_re-assembly_contigs.fa_assembly.RAST.CDS.268 and bin31_IDBA_re-assembly_contigs.fa_assembly.RAST.CDS.268_mRNA and bin31_IDBA_re-assembly_contigs.fa_assembly.RAST.CDS.1736 and bin31_IDBA_re-assembly_contigs.fa_assembly.RAST.CDS.1736_mRNA) or (bin31_IDBA_re-assembly_contigs.fa_assembly.RAST.CDS.1714_mRNA and bin31_IDBA_re-assembly_contigs.fa_assembly.RAST.CDS.1714)

7. Gly-Try aminopeptidase, EC 3.4.11.2
   H2O + Gly-Tyr <-> Glycine + L-Tyrosine  (cytosol)
   Genes: (bin31_IDBA_re-assembly_contigs.fa_assembly.RAST.CDS.1900_mRNA and bin31_IDBA_re-assembly_contigs.fa_assembly.RAST.CDS.1900) or (bin31_IDBA_re-assembly_contigs.fa_assembly.RAST.CDS.268 and bin31_IDBA_re-assembly_contigs.fa_assembly.RAST.CDS.268_mRNA and bin31_IDBA_re-assembly_contigs.fa_assembly.RAST.CDS.1736 and bin31_IDBA_re-assembly_contigs.fa_assembly.RAST.CDS.1736_mRNA) or (bin31_IDBA_re-assembly_contigs.fa_assembly.RAST.CDS.1714_mRNA and bin31_IDBA_re-assembly_contigs.fa_assembly.RAST.CDS.1714)

8. aminopeptidase, EC 3.4.13.18
   H2O + Gly-Gln <-> Glycine + L-Glutamine  (cytosol)
   Genes: (bin31_IDBA_re-assembly_contigs.fa_assembly.RAST.CDS.1900_mRNA and bin31_IDBA_re-assembly_contigs.fa_assembly.RAST.CDS.1900) or (bin31_IDBA_re-assembly_contigs.fa_assembly.RAST.CDS.268 and bin31_IDBA_re-assembly_contigs.fa_assembly.RAST.CDS.268_mRNA and bin31_IDBA_re-assembly_contigs.fa_assembly.RAST.CDS.1736 and bin31_IDBA_re-assembly_contigs.fa_assembly.RAST.CDS.1736_mRNA) or (bin31_IDBA_re-assembly_contigs.fa_assembly.RAST.CDS.1714_mRNA and bin31_IDBA_re-assembly_contigs.fa_assembly.RAST.CDS.1714)

9. Gly-Cys aminopeptidase, EC 3.4.11.2
   H2O + Gly-Cys <-> Glycine + L-Cysteine  (cytosol)
   Genes: (bin31_IDBA_re-assembly_contigs.fa_assembly.RAST.CDS.1900_mRNA and bin31_IDBA_re-assembly_contigs.fa_assembly.RAST.CDS.1900) or (bin31_IDBA_re-assembly_contigs.fa_assembly.RAST.CDS.268 and bin31_IDBA_re-assembly_contigs.fa_assembly.RAST.CDS.268_mRNA and bin31_IDBA_re-assembly_contigs.fa_assembly.RAST.CDS.1736 and bin31_IDBA_re-assembly_contigs.fa_assembly.RAST.CDS.1736_mRNA) or (bin31_IDBA_re-assembly_contigs.fa_assembly.RAST.CDS.1714_mRNA and bin31_IDBA_re-assembly_contigs.fa_assembly.RAST.CDS.1714)

10. Protein synthesis (B. subtilis)
   0.388589 L-Glutamate + 27.685 H2O + 35.595 ATP + 0.904338 Glycine + 0.759012 L-Alanine + 0.506271 L-Lysine + 0.356206 L-Aspartate + 0.437557 L-Arginine + 0.388589 L-Glutamine + 0.318295 L-Serine + 0.226677 L-Methionine + 0.0837204 L-Tryptophan + 0.274066 L-Phenylalanine + 0.21404 L-Tyrosine + 0.135058 L-Cysteine + 0.665814 L-Leucine + 0.140587 L-Histidine + 0.326983 L-Proline + 0.356206 L-Asparagine + 0.624744 L-Valine + 0.374372 L-Threonine + 0.428869 L-Isoleucine -> Protein + 35.595 ADP + 35.595 Phosphate + 35.595 H+  (cytosol)
   Genes: bin31_IDBA_re-assembly_contigs.fa_assembly.RAST.CDS.514 and bin31_IDBA_re-assembly_contigs.fa_assembly.RAST.CDS.183_mRNA and bin31_IDBA_re-assembly_contigs.fa_assembly.RAST.CDS.1108 and bin31_IDBA_re-assembly_contigs.fa_assembly.RAST.CDS.1108_mRNA and bin31_IDBA_re-assembly_contigs.fa_assembly.RAST.CDS.960 and bin31_IDBA_re-assembly_contigs.fa_assembly.RAST.CDS.1074_mRNA and bin31_IDBA_re-assembly_contigs.fa_assembly.RAST.CDS.1165 and bin31_IDBA_re-assembly_contigs.fa_assembly.RAST.CDS.1030 and bin31_IDBA_re-assembly_contigs.fa_assembly.RAST.CDS.1030_mRNA and bin31_IDBA_re-assembly_contigs.fa_assembly.RAST.CDS.271_mRNA and bin31_IDBA_re-assembly_contigs.fa_assembly.RAST.CDS.629 and bin31_IDBA_re-assembly_contigs.fa_assembly.RAST.CDS.1369 and bin31_IDBA_re-assembly_contigs.fa_assembly.RAST.CDS.1368 and bin31_IDBA_re-assembly_contigs.fa_assembly.RAST.CDS.1368_mRNA and bin31_IDBA_re-assembly_contigs.fa_assembly.RAST.CDS.960_mRNA and bin31_IDBA_re-assembly_contigs.fa_assembly.RAST.CDS.850 and bin31_IDBA_re-assembly_contigs.fa_assembly.RAST.CDS.1521 and bin31_IDBA_re-assembly_contigs.fa_assembly.RAST.CDS.421_mRNA and bin31_IDBA_re-assembly_contigs.fa_assembly.RAST.CDS.501_mRNA and bin31_IDBA_re-assembly_contigs.fa_assembly.RAST.CDS.1095_mRNA and bin31_IDBA_re-assembly_contigs.fa_assembly.RAST.CDS.2113_mRNA and bin31_IDBA_re-assembly_contigs.fa_assembly.RAST.CDS.1131_mRNA and bin31_IDBA_re-assembly_contigs.fa_assembly.RAST.CDS.1835_mRNA and bin31_IDBA_re-assembly_contigs.fa_assembly.RAST.CDS.1290 and bin31_IDBA_re-assembly_contigs.fa_assembly.RAST.CDS.920_mRNA and bin31_IDBA_re-assembly_contigs.fa_assembly.RAST.CDS.1646 and bin31_IDBA_re-assembly_contigs.fa_assembly.RAST.CDS.179 and bin31_IDBA_re-assembly_contigs.fa_assembly.RAST.CDS.1535 and bin31_IDBA_re-assembly_contigs.fa_assembly.RAST.CDS.183 and bin31_IDBA_re-assembly_contigs.fa_assembly.RAST.CDS.2113 and bin31_IDBA_re-assembly_contigs.fa_assembly.RAST.CDS.421 and bin31_IDBA_re-assembly_contigs.fa_assembly.RAST.CDS.1217_mRNA and bin31_IDBA_re-assembly_contigs.fa_assembly.RAST.CDS.1127 and bin31_IDBA_re-assembly_contigs.fa_assembly.RAST.CDS.1128 and bin31_IDBA_re-assembly_contigs.fa_assembly.RAST.CDS.1221 and bin31_IDBA_re-assembly_contigs.fa_assembly.RAST.CDS.1835 and bin31_IDBA_re-assembly_contigs.fa_assembly.RAST.CDS.513 and bin31_IDBA_re-assembly_contigs.fa_assembly.RAST.CDS.1556 and bin31_IDBA_re-assembly_contigs.fa_assembly.RAST.CDS.1128_mRNA and bin31_IDBA_re-assembly_contigs.fa_assembly.RAST.CDS.515 and bin31_IDBA_re-assembly_contigs.fa_assembly.RAST.CDS.1127_mRNA and bin31_IDBA_re-assembly_contigs.fa_assembly.RAST.CDS.1221_mRNA and bin31_IDBA_re-assembly_contigs.fa_assembly.RAST.CDS.568 and bin31_IDBA_re-assembly_contigs.fa_assembly.RAST.CDS.1131 and bin31_IDBA_re-assembly_contigs.fa_assembly.RAST.CDS.2108 and bin31_IDBA_re-assembly_contigs.fa_assembly.RAST.CDS.377 and bin31_IDBA_re-assembly_contigs.fa_assembly.RAST.CDS.920 and bin31_IDBA_re-assembly_contigs.fa_assembly.RAST.CDS.2137_mRNA and bin31_IDBA_re-assembly_contigs.fa_assembly.RAST.CDS.271 and bin31_IDBA_re-assembly_contigs.fa_assembly.RAST.CDS.2137 and bin31_IDBA_re-assembly_contigs.fa_assembly.RAST.CDS.1073 and bin31_IDBA_re-assembly_contigs.fa_assembly.RAST.CDS.1073_mRNA and bin31_IDBA_re-assembly_contigs.fa_assembly.RAST.CDS.1099 and bin31_IDBA_re-assembly_contigs.fa_assembly.RAST.CDS.514_mRNA and bin31_IDBA_re-assembly_contigs.fa_assembly.RAST.CDS.1165_mRNA and bin31_IDBA_re-assembly_contigs.fa_assembly.RAST.CDS.293 and bin31_IDBA_re-assembly_contigs.fa_assembly.RAST.CDS.501 and bin31_IDBA_re-assembly_contigs.fa_assembly.RAST.CDS.1129 and bin31_IDBA_re-assembly_contigs.fa_assembly.RAST.CDS.2108_mRNA and bin31_IDBA_re-assembly_contigs.fa_assembly.RAST.CDS.1556_mRNA and bin31_IDBA_re-assembly_contigs.fa_assembly.RAST.CDS.1095 and bin31_IDBA_re-assembly_contigs.fa_assembly.RAST.CDS.1074 and bin31_IDBA_re-assembly_contigs.fa_assembly.RAST.CDS.1217 and bin31_IDBA_re-assembly_contigs.fa_assembly.RAST.CDS.293_mRNA and bin31_IDBA_re-assembly_contigs.fa_assembly.RAST.CDS.1535_mRNA and bin31_IDBA_re-assembly_contigs.fa_assembly.RAST.CDS.513_mRNA and bin31_IDBA_re-assembly_contigs.fa_assembly.RAST.CDS.377_mRNA and bin31_IDBA_re-assembly_contigs.fa_assembly.RAST.CDS.1369_mRNA and bin31_IDBA_re-assembly_contigs.fa_assembly.RAST.CDS.1521_mRNA and bin31_IDBA_re-assembly_contigs.fa_assembly.RAST.CDS.850_mRNA and bin31_IDBA_re-assembly_contigs.fa_assembly.RAST.CDS.640 and bin31_IDBA_re-assembly_contigs.fa_assembly.RAST.CDS.641 and bin31_IDBA_re-assembly_contigs.fa_assembly.RAST.CDS.515_mRNA and bin31_IDBA_re-assembly_contigs.fa_assembly.RAST.CDS.1290_mRNA

11. GramNegativeBiomass
   0.0121667 DNA + 0.544167 Protein + 0.191167 mRNA + 0.00160004 CoA + 0.00160004 ACP + 0.00160004 NAD + 0.00160004 NADP + 0.00160004 K+ + 0.00160004 Mg + 0.00160004 fe3 + 0.00160004 Ca2+ + 0.00160004 Cl- + 0.00160004 Co2+ + 0.00160004 Cu2+ + 0.00160004 FAD + 0.00160004 Fe2+ + 0.00160004 Mn2+ + 0.00160004 Sulfate + 0.00160004 Zn2+ + 0.00160004 Pyridoxal phosphate + 0.00160004 Riboflavin + 0.00160004 S-Adenosyl-L-methionine + 0.00160004 10-Formyltetrahydrofolate + 0.00160004 Tetrahydrofolate + 0.00160004 5-Methyltetrahydrofolate + 0.00160004 GSH + 0.00160004 Heme + 0.00160004 Siroheme + 0.00160004 Spermidine + 0.00160004 Putrescine + 0.00160004 TPP + 0.00160004 Ubiquinone-8 + 0.00160004 2-Demethylmenaquinone 8 + 0.00160004 Menaquinone 8 + 0.00160004 Calomide + 0.0248035 Stearoylcardiolipin (B. subtilis) + 0.0248035 Phosphatidylglycerol dioctadecanoyl + 0.0248035 phosphatidylethanolamine dioctadecanoyl + 0.0320793 Lauroyl-KDO2-lipid IV(A) + 0.0320793 Bactoprenyl diphosphate + 0.0320793 Peptidoglycan polymer (n subunits) + 40 ATP + 40 H2O -> 0.00160004 apo-ACP + 39.9984 Phosphate + 0.00160004 Dimethylbenzimidazole + 0.00160004 Cobinamide + 0.0320793 Peptidoglycan polymer (n-1 subunits) + 40 ADP + 40 H+ + Biomass  (cytosol)

12. Teichoic acid (glucose substituted) export, EC 3.6.3.40
   Prenol-45n teichoic acid-glucose substituted + Peptidoglycan polymer (n-1 subunits) <-> H+ + Undecaprenylphosphate + glycerol teichoic acid (n=45), linked, glucose substituted  (cytosol)
   Genes: bin31_IDBA_re-assembly_contigs.fa_assembly.RAST.CDS.1780_mRNA and bin31_IDBA_re-assembly_contigs.fa_assembly.RAST.CDS.1780

13. Teichoic acid (unsubstituted) export, EC 3.6.3.40
   Prenol-45n teichoic acid + Peptidoglycan polymer (n-1 subunits) <-> H+ + Undecaprenylphosphate + glycerol teichoic acid (n=45), linked, unsubstituted  (cytosol)
   Genes: bin31_IDBA_re-assembly_contigs.fa_assembly.RAST.CDS.1780_mRNA and bin31_IDBA_re-assembly_contigs.fa_assembly.RAST.CDS.1780

14. Teichoic acid (D-alanine substituted) export, EC 3.6.3.40
   Prenol-45n teichoic acid-alanine substituted + Peptidoglycan polymer (n-1 subunits) <-> H+ + Undecaprenylphosphate + glycerol teichoic acid (n=45), linked, D-ala substituted  (cytosol)
   Genes: bin31_IDBA_re-assembly_contigs.fa_assembly.RAST.CDS.1780_mRNA and bin31_IDBA_re-assembly_contigs.fa_assembly.RAST.CDS.1780

15. Peptidoglycan subunit synthesis
   Undecaprenyl-diphospho-N-acetylmuramoyl--N-acetylglucosamine-L-ala-D-glu-meso-2-6-diaminopimeloyl-D-ala-D-ala + Peptidoglycan polymer (n-1 subunits) -> Bactoprenyl diphosphate + Peptidoglycan polymer (n subunits)  (cytosol)

16. Gly-Leu aminopeptidase, EC 3.4.11.2
   H2O + Gly-Leu <-> Glycine + L-Leucine  (cytosol)
   Genes: (bin31_IDBA_re-assembly_contigs.fa_assembly.RAST.CDS.1900_mRNA and bin31_IDBA_re-assembly_contigs.fa_assembly.RAST.CDS.1900) or (bin31_IDBA_re-assembly_contigs.fa_assembly.RAST.CDS.268 and bin31_IDBA_re-assembly_contigs.fa_assembly.RAST.CDS.268_mRNA and bin31_IDBA_re-assembly_contigs.fa_assembly.RAST.CDS.1736 and bin31_IDBA_re-assembly_contigs.fa_assembly.RAST.CDS.1736_mRNA) or (bin31_IDBA_re-assembly_contigs.fa_assembly.RAST.CDS.1714_mRNA and bin31_IDBA_re-assembly_contigs.fa_assembly.RAST.CDS.1714)

17. aminopeptidase, EC 3.4.13.18
   H2O + Gly-Met <-> Glycine + L-Methionine  (cytosol)
   Genes: (bin31_IDBA_re-assembly_contigs.fa_assembly.RAST.CDS.1900_mRNA and bin31_IDBA_re-assembly_contigs.fa_assembly.RAST.CDS.1900) or (bin31_IDBA_re-assembly_contigs.fa_assembly.RAST.CDS.268 and bin31_IDBA_re-assembly_contigs.fa_assembly.RAST.CDS.268_mRNA and bin31_IDBA_re-assembly_contigs.fa_assembly.RAST.CDS.1736 and bin31_IDBA_re-assembly_contigs.fa_assembly.RAST.CDS.1736_mRNA) or (bin31_IDBA_re-assembly_contigs.fa_assembly.RAST.CDS.1714_mRNA and bin31_IDBA_re-assembly_contigs.fa_assembly.RAST.CDS.1714)

18. methionyl aminopeptidase
   H2O + gly-asn-L <-> Glycine + L-Asparagine  (cytosol)
   Genes: (bin31_IDBA_re-assembly_contigs.fa_assembly.RAST.CDS.1900_mRNA and bin31_IDBA_re-assembly_contigs.fa_assembly.RAST.CDS.1900) or (bin31_IDBA_re-assembly_contigs.fa_assembly.RAST.CDS.268 and bin31_IDBA_re-assembly_contigs.fa_assembly.RAST.CDS.268_mRNA and bin31_IDBA_re-assembly_contigs.fa_assembly.RAST.CDS.1736 and bin31_IDBA_re-assembly_contigs.fa_assembly.RAST.CDS.1736_mRNA) or (bin31_IDBA_re-assembly_contigs.fa_assembly.RAST.CDS.1714_mRNA and bin31_IDBA_re-assembly_contigs.fa_assembly.RAST.CDS.1714)

19. methionyl aminopeptidase
   H2O + H+ + met-L-ala-L <-> L-Alanine + L-Methionine  (cytosol)
   Genes: (bin31_IDBA_re-assembly_contigs.fa_assembly.RAST.CDS.1900_mRNA and bin31_IDBA_re-assembly_contigs.fa_assembly.RAST.CDS.1900) or (bin31_IDBA_re-assembly_contigs.fa_assembly.RAST.CDS.268 and bin31_IDBA_re-assembly_contigs.fa_assembly.RAST.CDS.268_mRNA and bin31_IDBA_re-assembly_contigs.fa_assembly.RAST.CDS.1736 and bin31_IDBA_re-assembly_contigs.fa_assembly.RAST.CDS.1736_mRNA) or (bin31_IDBA_re-assembly_contigs.fa_assembly.RAST.CDS.1714_mRNA and bin31_IDBA_re-assembly_contigs.fa_assembly.RAST.CDS.1714)

20. methionyl aminopeptidase
   H2O + ala-L-Thr-L <-> L-Alanine + L-Threonine  (cytosol)
   Genes: (bin31_IDBA_re-assembly_contigs.fa_assembly.RAST.CDS.1900_mRNA and bin31_IDBA_re-assembly_contigs.fa_assembly.RAST.CDS.1900) or (bin31_IDBA_re-assembly_contigs.fa_assembly.RAST.CDS.268 and bin31_IDBA_re-assembly_contigs.fa_assembly.RAST.CDS.268_mRNA and bin31_IDBA_re-assembly_contigs.fa_assembly.RAST.CDS.1736 and bin31_IDBA_re-assembly_contigs.fa_assembly.RAST.CDS.1736_mRNA) or (bin31_IDBA_re-assembly_contigs.fa_assembly.RAST.CDS.1714_mRNA and bin31_IDBA_re-assembly_contigs.fa_assembly.RAST.CDS.1714)

21. aminopeptidase, EC 3.4.13.18
   H2O + Ala-Gln <-> L-Alanine + L-Glutamine  (cytosol)
   Genes: (bin31_IDBA_re-assembly_contigs.fa_assembly.RAST.CDS.268 and bin31_IDBA_re-assembly_contigs.fa_assembly.RAST.CDS.268_mRNA and bin31_IDBA_re-assembly_contigs.fa_assembly.RAST.CDS.1736 and bin31_IDBA_re-assembly_contigs.fa_assembly.RAST.CDS.1736_mRNA) or (bin31_IDBA_re-assembly_contigs.fa_assembly.RAST.CDS.1714_mRNA and bin31_IDBA_re-assembly_contigs.fa_assembly.RAST.CDS.1714)

22. methionyl aminopeptidase
   H2O + ala-L-glu-L <-> L-Glutamate + L-Alanine  (cytosol)
   Genes: (bin31_IDBA_re-assembly_contigs.fa_assembly.RAST.CDS.1900_mRNA and bin31_IDBA_re-assembly_contigs.fa_assembly.RAST.CDS.1900) or (bin31_IDBA_re-assembly_contigs.fa_assembly.RAST.CDS.268 and bin31_IDBA_re-assembly_contigs.fa_assembly.RAST.CDS.268_mRNA and bin31_IDBA_re-assembly_contigs.fa_assembly.RAST.CDS.1736 and bin31_IDBA_re-assembly_contigs.fa_assembly.RAST.CDS.1736_mRNA) or (bin31_IDBA_re-assembly_contigs.fa_assembly.RAST.CDS.1714_mRNA and bin31_IDBA_re-assembly_contigs.fa_assembly.RAST.CDS.1714)

23. 10-Formyltetrahydrofolate:L-glutamate ligase (ADP-forming), EC 6.3.2.12, 6.3.2.17
   ATP + L-Glutamate + 10-Formyltetrahydrofolate -> ADP + Phosphate + H+ + 10-Formyl-THF-L-glutamate  (cytosol)
   Genes: bin31_IDBA_re-assembly_contigs.fa_assembly.RAST.CDS.1109

24. aminopeptidase, EC 3.4.13.18
   H2O + ala-L-asp-L <-> L-Alanine + L-Aspartate  (cytosol)
   Genes: (bin31_IDBA_re-assembly_contigs.fa_assembly.RAST.CDS.1900_mRNA and bin31_IDBA_re-assembly_contigs.fa_assembly.RAST.CDS.1900) or (bin31_IDBA_re-assembly_contigs.fa_assembly.RAST.CDS.268 and bin31_IDBA_re-assembly_contigs.fa_assembly.RAST.CDS.268_mRNA and bin31_IDBA_re-assembly_contigs.fa_assembly.RAST.CDS.1736 and bin31_IDBA_re-assembly_contigs.fa_assembly.RAST.CDS.1736_mRNA) or (bin31_IDBA_re-assembly_contigs.fa_assembly.RAST.CDS.1714_mRNA and bin31_IDBA_re-assembly_contigs.fa_assembly.RAST.CDS.1714)

25. aminopeptidase, EC 3.4.13.18
   H2O + Ala-His <-> L-Alanine + L-Histidine  (cytosol)
   Genes: (bin31_IDBA_re-assembly_contigs.fa_assembly.RAST.CDS.1900_mRNA and bin31_IDBA_re-assembly_contigs.fa_assembly.RAST.CDS.1900) or (bin31_IDBA_re-assembly_contigs.fa_assembly.RAST.CDS.268 and bin31_IDBA_re-assembly_contigs.fa_assembly.RAST.CDS.268_mRNA and bin31_IDBA_re-assembly_contigs.fa_assembly.RAST.CDS.1736 and bin31_IDBA_re-assembly_contigs.fa_assembly.RAST.CDS.1736_mRNA) or (bin31_IDBA_re-assembly_contigs.fa_assembly.RAST.CDS.1714_mRNA and bin31_IDBA_re-assembly_contigs.fa_assembly.RAST.CDS.1714)

26. NAD kinase (dTTP), EC 2.7.1.23
   NAD + TTP -> NADP + H+ + dTDP  (cytosol)
   Genes: bin31_IDBA_re-assembly_contigs.fa_assembly.RAST.CDS.1927 and bin31_IDBA_re-assembly_contigs.fa_assembly.RAST.CDS.1927_mRNA and bin31_IDBA_re-assembly_contigs.fa_assembly.RAST.CDS.748 and bin31_IDBA_re-assembly_contigs.fa_assembly.RAST.CDS.748_mRNA

27. methionyl aminopeptidase
   H2O + gly-pro-L -> Glycine + L-Proline  (cytosol)
   Genes: (bin31_IDBA_re-assembly_contigs.fa_assembly.RAST.CDS.1900_mRNA and bin31_IDBA_re-assembly_contigs.fa_assembly.RAST.CDS.1900) or (bin31_IDBA_re-assembly_contigs.fa_assembly.RAST.CDS.268 and bin31_IDBA_re-assembly_contigs.fa_assembly.RAST.CDS.268_mRNA and bin31_IDBA_re-assembly_contigs.fa_assembly.RAST.CDS.1736 and bin31_IDBA_re-assembly_contigs.fa_assembly.RAST.CDS.1736_mRNA) or (bin31_IDBA_re-assembly_contigs.fa_assembly.RAST.CDS.1714_mRNA and bin31_IDBA_re-assembly_contigs.fa_assembly.RAST.CDS.1714)

28. FACOAL150(anteiso), EC 6.2.1.3
   ATP + CoA + fa4 -> PPi + AMP + fa4coa  (cytosol)
   Genes: bin31_IDBA_re-assembly_contigs.fa_assembly.RAST.CDS.1350_mRNA and bin31_IDBA_re-assembly_contigs.fa_assembly.RAST.CDS.1350 and bin31_IDBA_re-assembly_contigs.fa_assembly.RAST.CDS.1577 and bin31_IDBA_re-assembly_contigs.fa_assembly.RAST.CDS.1083 and bin31_IDBA_re-assembly_contigs.fa_assembly.RAST.CDS.1577_mRNA

29. isotetradecanoyl-phosphatidate cytidylyltransferase, EC 2.7.7.41
   CTP + 1,2-diisotetradecanoyl-sn-glycerol 3-phosphate -> PPi + H+ + CDP-1,2-diisotetradecanoylglycerol  (cytosol)
   Genes: bin31_IDBA_re-assembly_contigs.fa_assembly.RAST.CDS.437 and bin31_IDBA_re-assembly_contigs.fa_assembly.RAST.CDS.437_mRNA

30. isotetradecanoyl-CDPdiacylglycerol:sn-glycerol-3-phosphate 3-phosphatidyltransferase, EC 2.7.8.5
   Glycerol-3-phosphate + CDP-1,2-diisotetradecanoylglycerol <-> CMP + Diisotetradecanoylphosphatidylglycerophosphate  (cytosol)
   Genes: bin31_IDBA_re-assembly_contigs.fa_assembly.RAST.CDS.991_mRNA and bin31_IDBA_re-assembly_contigs.fa_assembly.RAST.CDS.991

31. alpha-N-arabinofuranosidase, EC 3.2.1.55
   2 H2O + Arabinan -> 3 L-Arabinose  (cytosol)
   Genes: bin31_IDBA_re-assembly_contigs.fa_assembly.RAST.CDS.1329 and bin31_IDBA_re-assembly_contigs.fa_assembly.RAST.CDS.1329_mRNA

32. aldehyde dehydrogenase (aminoacetaldehyde, NAD)
   H2O + NAD + Aminoacetaldehyde -> NADH + Glycine + 2 H+  (cytosol)
   Genes: bin31_IDBA_re-assembly_contigs.fa_assembly.RAST.CDS.1549_mRNA and bin31_IDBA_re-assembly_contigs.fa_assembly.RAST.CDS.1146_mRNA and bin31_IDBA_re-assembly_contigs.fa_assembly.RAST.CDS.355 and bin31_IDBA_re-assembly_contigs.fa_assembly.RAST.CDS.355_mRNA and bin31_IDBA_re-assembly_contigs.fa_assembly.RAST.CDS.1146 and bin31_IDBA_re-assembly_contigs.fa_assembly.RAST.CDS.1549

33. aminopeptidase, EC 3.4.13.18
   H2O + Ala-Leu -> L-Alanine + L-Leucine  (cytosol)
   Genes: (bin31_IDBA_re-assembly_contigs.fa_assembly.RAST.CDS.1900_mRNA and bin31_IDBA_re-assembly_contigs.fa_assembly.RAST.CDS.1900) or (bin31_IDBA_re-assembly_contigs.fa_assembly.RAST.CDS.268 and bin31_IDBA_re-assembly_contigs.fa_assembly.RAST.CDS.268_mRNA and bin31_IDBA_re-assembly_contigs.fa_assembly.RAST.CDS.1736 and bin31_IDBA_re-assembly_contigs.fa_assembly.RAST.CDS.1736_mRNA) or (bin31_IDBA_re-assembly_contigs.fa_assembly.RAST.CDS.1714_mRNA and bin31_IDBA_re-assembly_contigs.fa_assembly.RAST.CDS.1714)

34. FACOAL170(anteiso), EC 6.2.1.3
   ATP + CoA + fa12 -> PPi + AMP + fa12coa  (cytosol)
   Genes: bin31_IDBA_re-assembly_contigs.fa_assembly.RAST.CDS.1350_mRNA and bin31_IDBA_re-assembly_contigs.fa_assembly.RAST.CDS.1350 and bin31_IDBA_re-assembly_contigs.fa_assembly.RAST.CDS.1577 and bin31_IDBA_re-assembly_contigs.fa_assembly.RAST.CDS.1083 and bin31_IDBA_re-assembly_contigs.fa_assembly.RAST.CDS.1577_mRNA

35. dTDP-6-deoxy-L-mannose:NADP+ 4-oxidoreductase, EC 1.1.1.133
   NADP + GDP-L-rhamnose <-> NADPH + H+ + GDP-4-oxo-L-rhamnose  (cytosol)
   Genes: bin31_IDBA_re-assembly_contigs.fa_assembly.RAST.CDS.1435 and bin31_IDBA_re-assembly_contigs.fa_assembly.RAST.CDS.1435_mRNA and bin31_IDBA_re-assembly_contigs.fa_assembly.RAST.CDS.987

36. Octodecanoyl-ACP:NADP+ oxidoreductase (A-specific), EC 1.3.1.0
   NADPH + H+ + trans-Octodec-2-enoyl-ACP -> NADP + Octodecanoyl-ACP  (cytosol)
   Genes: bin31_IDBA_re-assembly_contigs.fa_assembly.RAST.CDS.2006 and bin31_IDBA_re-assembly_contigs.fa_assembly.RAST.CDS.1706

37. anteisopentadecanoyl-phosphatidate cytidylyltransferase, EC 2.7.7.41
   CTP + 1,2-dianteisopentadecanoyl-sn-glycerol 3-phosphate -> PPi + H+ + CDP-1,2-dianteisopentadecanoylglycerol  (cytosol)
   Genes: bin31_IDBA_re-assembly_contigs.fa_assembly.RAST.CDS.437 and bin31_IDBA_re-assembly_contigs.fa_assembly.RAST.CDS.437_mRNA

38. anteisopentadecanoyl-CDPdiacylglycerol:sn-glycerol-3-phosphate 3-phosphatidyltransferase, EC 2.7.8.5
   Glycerol-3-phosphate + CDP-1,2-dianteisopentadecanoylglycerol <-> CMP + Dianteisopentadecanoylphosphatidylglycerophosphate  (cytosol)
   Genes: bin31_IDBA_re-assembly_contigs.fa_assembly.RAST.CDS.991_mRNA and bin31_IDBA_re-assembly_contigs.fa_assembly.RAST.CDS.991

39. anteisoheptadecanoyl-phosphatidate cytidylyltransferase, EC 2.7.7.41
   CTP + 1,2-dianteisoheptadecanoyl-sn-glycerol 3-phosphate -> PPi + H+ + CDP-1,2-dianteisoheptadecanoylglycerol  (cytosol)
   Genes: bin31_IDBA_re-assembly_contigs.fa_assembly.RAST.CDS.437 and bin31_IDBA_re-assembly_contigs.fa_assembly.RAST.CDS.437_mRNA

40. anteisoheptadecanoyl-CDPdiacylglycerol:sn-glycerol-3-phosphate 3-phosphatidyltransferase, EC 2.7.8.5
   Glycerol-3-phosphate + CDP-1,2-dianteisoheptadecanoylglycerol <-> CMP + Dianteisoheptadecanoylphosphatidylglycerophosphate  (cytosol)
   Genes: bin31_IDBA_re-assembly_contigs.fa_assembly.RAST.CDS.991_mRNA and bin31_IDBA_re-assembly_contigs.fa_assembly.RAST.CDS.991

41. 3-Oxooctodecanoyl-ACP:malonyl-[acyl-carrier-protein] C-acyltransferase (decarboxylating), EC 2.3.1.0
   hexadecanoyl-acp + Malonyl-acyl-carrierprotein- -> CO2 + ACP + 3-Oxooctodecanoyl-ACP  (cytosol)
   Genes: bin31_IDBA_re-assembly_contigs.fa_assembly.RAST.CDS.2006 and bin31_IDBA_re-assembly_contigs.fa_assembly.RAST.CDS.1706

42. 3-Hydroxyoctodecanoyl-ACP:NADP+ oxidoreductase, EC 1.1.1.0
   NADPH + H+ + 3-Oxooctodecanoyl-ACP <-> NADP + 3-Hydroxyoctodecanoyl-ACP  (cytosol)
   Genes: bin31_IDBA_re-assembly_contigs.fa_assembly.RAST.CDS.2006 and bin31_IDBA_re-assembly_contigs.fa_assembly.RAST.CDS.1706

43. DNA synthesis
   0.516638 dATP + 0.516638 dGTP + 0.516638 dCTP + 0.516638 TTP -> DNA + 2.06655 PPi  (cytosol)
   Genes: bin31_IDBA_re-assembly_contigs.fa_assembly.RAST.CDS.934 and bin31_IDBA_re-assembly_contigs.fa_assembly.RAST.CDS.2136_mRNA and bin31_IDBA_re-assembly_contigs.fa_assembly.RAST.CDS.380 and bin31_IDBA_re-assembly_contigs.fa_assembly.RAST.CDS.1199_mRNA and bin31_IDBA_re-assembly_contigs.fa_assembly.RAST.CDS.465 and bin31_IDBA_re-assembly_contigs.fa_assembly.RAST.CDS.934_mRNA and bin31_IDBA_re-assembly_contigs.fa_assembly.RAST.CDS.1517_mRNA and bin31_IDBA_re-assembly_contigs.fa_assembly.RAST.CDS.817_mRNA and bin31_IDBA_re-assembly_contigs.fa_assembly.RAST.CDS.1517 and bin31_IDBA_re-assembly_contigs.fa_assembly.RAST.CDS.1201_mRNA and bin31_IDBA_re-assembly_contigs.fa_assembly.RAST.CDS.465_mRNA and bin31_IDBA_re-assembly_contigs.fa_assembly.RAST.CDS.1995_mRNA and bin31_IDBA_re-assembly_contigs.fa_assembly.RAST.CDS.1422_mRNA and bin31_IDBA_re-assembly_contigs.fa_assembly.RAST.CDS.653 and bin31_IDBA_re-assembly_contigs.fa_assembly.RAST.CDS.182 and bin31_IDBA_re-assembly_contigs.fa_assembly.RAST.CDS.1201 and bin31_IDBA_re-assembly_contigs.fa_assembly.RAST.CDS.1199 and bin31_IDBA_re-assembly_contigs.fa_assembly.RAST.CDS.1375 and bin31_IDBA_re-assembly_contigs.fa_assembly.RAST.CDS.1375_mRNA and bin31_IDBA_re-assembly_contigs.fa_assembly.RAST.CDS.2136 and bin31_IDBA_re-assembly_contigs.fa_assembly.RAST.CDS.959 and bin31_IDBA_re-assembly_contigs.fa_assembly.RAST.CDS.653_mRNA and bin31_IDBA_re-assembly_contigs.fa_assembly.RAST.CDS.959_mRNA and bin31_IDBA_re-assembly_contigs.fa_assembly.RAST.CDS.182_mRNA and bin31_IDBA_re-assembly_contigs.fa_assembly.RAST.CDS.1422 and bin31_IDBA_re-assembly_contigs.fa_assembly.RAST.CDS.1995 and bin31_IDBA_re-assembly_contigs.fa_assembly.RAST.CDS.380_mRNA and bin31_IDBA_re-assembly_contigs.fa_assembly.RAST.CDS.817

44. FACOAL140(ISO), EC 6.2.1.3
   ATP + CoA + fa1 -> PPi + AMP + fa1coa  (cytosol)
   Genes: bin31_IDBA_re-assembly_contigs.fa_assembly.RAST.CDS.1350_mRNA and bin31_IDBA_re-assembly_contigs.fa_assembly.RAST.CDS.1350 and bin31_IDBA_re-assembly_contigs.fa_assembly.RAST.CDS.1577 and bin31_IDBA_re-assembly_contigs.fa_assembly.RAST.CDS.1083 and bin31_IDBA_re-assembly_contigs.fa_assembly.RAST.CDS.1577_mRNA

45. 4a-hydroxytetrahydrobiopterin hydro-lyase, EC 4.2.1.96
   4a-Hydroxytetrahydrobiopterin <-> H2O + Dihydrobiopterin  (cytosol)
   Genes: bin31_IDBA_re-assembly_contigs.fa_assembly.RAST.CDS.1236_mRNA and bin31_IDBA_re-assembly_contigs.fa_assembly.RAST.CDS.1236

46. FACOAL170(ISO), EC 6.2.1.3
   ATP + CoA + fa11 -> PPi + AMP + fa11coa  (cytosol)
   Genes: bin31_IDBA_re-assembly_contigs.fa_assembly.RAST.CDS.1350_mRNA and bin31_IDBA_re-assembly_contigs.fa_assembly.RAST.CDS.1350 and bin31_IDBA_re-assembly_contigs.fa_assembly.RAST.CDS.1577 and bin31_IDBA_re-assembly_contigs.fa_assembly.RAST.CDS.1083 and bin31_IDBA_re-assembly_contigs.fa_assembly.RAST.CDS.1577_mRNA

47. FACOAL150(ISO), EC 6.2.1.3
   ATP + CoA + fa3 -> PPi + AMP + fa3coa  (cytosol)
   Genes: bin31_IDBA_re-assembly_contigs.fa_assembly.RAST.CDS.1350_mRNA and bin31_IDBA_re-assembly_contigs.fa_assembly.RAST.CDS.1350 and bin31_IDBA_re-assembly_contigs.fa_assembly.RAST.CDS.1577 and bin31_IDBA_re-assembly_contigs.fa_assembly.RAST.CDS.1083 and bin31_IDBA_re-assembly_contigs.fa_assembly.RAST.CDS.1577_mRNA

48. isopentadecanoyl-phosphatidate cytidylyltransferase, EC 2.7.7.41
   CTP + 1,2-diisopentadecanoyl-sn-glycerol 3-phosphate -> PPi + H+ + CDP-1,2-diisopentadecanoylglycerol  (cytosol)
   Genes: bin31_IDBA_re-assembly_contigs.fa_assembly.RAST.CDS.437 and bin31_IDBA_re-assembly_contigs.fa_assembly.RAST.CDS.437_mRNA

49. isopentadecanoyl-CDPdiacylglycerol:sn-glycerol-3-phosphate 3-phosphatidyltransferase, EC 2.7.8.5
   Glycerol-3-phosphate + CDP-1,2-diisopentadecanoylglycerol <-> CMP + Diisopentadecanoylphosphatidylglycerophosphate  (cytosol)
   Genes: bin31_IDBA_re-assembly_contigs.fa_assembly.RAST.CDS.991_mRNA and bin31_IDBA_re-assembly_contigs.fa_assembly.RAST.CDS.991

50. mRNA synthesis
   0.524496 ATP + 0.644609 GTP + 0.400378 CTP + 0.432409 UTP -> mRNA + 2.00189 PPi  (cytosol)
   Genes: bin31_IDBA_re-assembly_contigs.fa_assembly.RAST.CDS.1156 and bin31_IDBA_re-assembly_contigs.fa_assembly.RAST.CDS.1574 and bin31_IDBA_re-assembly_contigs.fa_assembly.RAST.CDS.1130 and bin31_IDBA_re-assembly_contigs.fa_assembly.RAST.CDS.1156_mRNA and bin31_IDBA_re-assembly_contigs.fa_assembly.RAST.CDS.1396 and bin31_IDBA_re-assembly_contigs.fa_assembly.RAST.CDS.1130_mRNA and bin31_IDBA_re-assembly_contigs.fa_assembly.RAST.CDS.1396_mRNA and bin31_IDBA_re-assembly_contigs.fa_assembly.RAST.CDS.1574_mRNA

51. protein-dithiol:NADP+ oxidoreductase, EC 1.8.1.8
   NADP + Protein dithiol <-> NADPH + H+ + Protein disulfide  (cytosol)
   Genes: bin31_IDBA_re-assembly_contigs.fa_assembly.RAST.CDS.191 and bin31_IDBA_re-assembly_contigs.fa_assembly.RAST.CDS.432 and bin31_IDBA_re-assembly_contigs.fa_assembly.RAST.CDS.51 and bin31_IDBA_re-assembly_contigs.fa_assembly.RAST.CDS.298 and bin31_IDBA_re-assembly_contigs.fa_assembly.RAST.CDS.298_mRNA and bin31_IDBA_re-assembly_contigs.fa_assembly.RAST.CDS.432_mRNA and bin31_IDBA_re-assembly_contigs.fa_assembly.RAST.CDS.51_mRNA and bin31_IDBA_re-assembly_contigs.fa_assembly.RAST.CDS.191_mRNA

52. isoheptadecanoyl-phosphatidate cytidylyltransferase, EC 2.7.7.41
   CTP + 1,2-diisoheptadecanoyl-sn-glycerol 3-phosphate -> PPi + H+ + CDP-1,2-diisoheptadecanoylglycerol  (cytosol)
   Genes: bin31_IDBA_re-assembly_contigs.fa_assembly.RAST.CDS.437 and bin31_IDBA_re-assembly_contigs.fa_assembly.RAST.CDS.437_mRNA

53. isoheptadecanoyl-CDPdiacylglycerol:sn-glycerol-3-phosphate 3-phosphatidyltransferase, EC 2.7.8.5
   Glycerol-3-phosphate + CDP-1,2-diisoheptadecanoylglycerol <-> CMP + Diisoheptadecanoylphosphatidylglycerophosphate  (cytosol)
   Genes: bin31_IDBA_re-assembly_contigs.fa_assembly.RAST.CDS.991_mRNA and bin31_IDBA_re-assembly_contigs.fa_assembly.RAST.CDS.991

54. enterochelin synthase
   3 (2,3-Dihydroxybenzoyl)adenylate + 3 (L-Seryl)adenylate <-> 6 AMP + 9 H+ + Enterobactin  (cytosol)
   Genes: bin31_IDBA_re-assembly_contigs.fa_assembly.RAST.CDS.454_mRNA and bin31_IDBA_re-assembly_contigs.fa_assembly.RAST.CDS.454

55. sul00008_c
   L-Lactate + DsrC-disulfide-form -> DsrC-L-Cysteine + Pyruvate  (cytosol)
   Genes: bin31_IDBA_re-assembly_contigs.fa_assembly.RAST.CDS.1078 and bin31_IDBA_re-assembly_contigs.fa_assembly.RAST.CDS.651_mRNA and bin31_IDBA_re-assembly_contigs.fa_assembly.RAST.CDS.737_mRNA and bin31_IDBA_re-assembly_contigs.fa_assembly.RAST.CDS.1077_mRNA and bin31_IDBA_re-assembly_contigs.fa_assembly.RAST.CDS.739_mRNA and bin31_IDBA_re-assembly_contigs.fa_assembly.RAST.CDS.651 and bin31_IDBA_re-assembly_contigs.fa_assembly.RAST.CDS.738_mRNA and bin31_IDBA_re-assembly_contigs.fa_assembly.RAST.CDS.650_mRNA and bin31_IDBA_re-assembly_contigs.fa_assembly.RAST.CDS.1078_mRNA and bin31_IDBA_re-assembly_contigs.fa_assembly.RAST.CDS.738 and bin31_IDBA_re-assembly_contigs.fa_assembly.RAST.CDS.739 and bin31_IDBA_re-assembly_contigs.fa_assembly.RAST.CDS.650 and bin31_IDBA_re-assembly_contigs.fa_assembly.RAST.CDS.1077 and bin31_IDBA_re-assembly_contigs.fa_assembly.RAST.CDS.737

56. UTP:pyruvate 2-O-phosphotransferase, EC 2.7.1.40
   Pyruvate + UTP -> UDP + Phosphoenolpyruvate + H+  (cytosol)
   Genes: bin31_IDBA_re-assembly_contigs.fa_assembly.RAST.CDS.1513 and bin31_IDBA_re-assembly_contigs.fa_assembly.RAST.CDS.1513_mRNA

57. CTP:pyruvate 2-O-phosphotransferase, EC 2.7.1.40
   Pyruvate + CTP -> Phosphoenolpyruvate + H+ + CDP  (cytosol)
   Genes: bin31_IDBA_re-assembly_contigs.fa_assembly.RAST.CDS.1513 and bin31_IDBA_re-assembly_contigs.fa_assembly.RAST.CDS.1513_mRNA

58. Flavodoxin--NADP(+) reductase, EC 1.18.1.2, 1.19.1.1
   NADP + H+ + Reduced-flavodoxins <-> NADPH + Oxidized-flavodoxins  (cytosol)
   Genes: bin31_IDBA_re-assembly_contigs.fa_assembly.RAST.CDS.633_mRNA and bin31_IDBA_re-assembly_contigs.fa_assembly.RAST.CDS.633

59. rxn04132
   H2O + 5-Hydroxyisourate -> CO2 + H+ + (R)-Allantoin  (cytosol)

60. rxn04133
   H2O + 5-Hydroxyisourate -> CO2 + H+ + Allantoin  (cytosol)

61. RXN-13329
   NH3 + Glyoxalate -> H2O + Iminoglycine  (cytosol)

62. 2-octaprenylphenol hydroxylase
   2 2-Octaprenylphenol + O2 -> 2 2-Octaprenyl-6-hydroxyphenol  (cytosol)

63. rxn12008, EC 2.5.1.-
   all-trans-Heptaprenyl diphosphate + Isopentenyldiphosphate -> PPi + H+ + Farnesylfarnesylgeraniol  (cytosol)

64. stearoyl-cardiolipin synthase
   2 Phosphatidylglycerol dioctadecanoyl -> Glycerol + Stearoylcardiolipin (B. subtilis)  (cytosol)

65. stearoyl-1-acylglycerol-3-phosphate O-acyltransferase, EC 2.3.1.51
   1-octadecanoyl-sn-glycerol 3-phosphate + H+ + strcoa -> CoA + 1,2-dioctadecanoyl-sn-glycerol 3-phosphate  (cytosol)

66. 2-octaprenyl-6-methoxyphenol hydroxylase
   2-Octaprenyl-6-methoxyphenol + O2 -> H2O + 2-Octaprenyl-6-methoxy-1,4-benzoquinone  (cytosol)

Genes: bin31_IDBA_re-assembly_contigs.fa_assembly.RAST.CDS.1350_mRNA, bin31_IDBA_re-assembly_contigs.fa_assembly.RAST.CDS.1350, bin31_IDBA_re-assembly_contigs.fa_assembly.RAST.CDS.1577, bin31_IDBA_re-assembly_contigs.fa_assembly.RAST.CDS.1083, bin31_IDBA_re-assembly_contigs.fa_assembly.RAST.CDS.1577_mRNA, bin31_IDBA_re-assembly_contigs.fa_assembly.RAST.CDS.1109, bin31_IDBA_re-assembly_contigs.fa_assembly.RAST.CDS.991_mRNA, bin31_IDBA_re-assembly_contigs.fa_assembly.RAST.CDS.991, bin31_IDBA_re-assembly_contigs.fa_assembly.RAST.CDS.437, bin31_IDBA_re-assembly_contigs.fa_assembly.RAST.CDS.437_mRNA, bin31_IDBA_re-assembly_contigs.fa_assembly.RAST.CDS.1112_mRNA, bin31_IDBA_re-assembly_contigs.fa_assembly.RAST.CDS.1971_mRNA, bin31_IDBA_re-assembly_contigs.fa_assembly.RAST.CDS.1971, bin31_IDBA_re-assembly_contigs.fa_assembly.RAST.CDS.1112, bin31_IDBA_re-assembly_contigs.fa_assembly.RAST.CDS.1900_mRNA, bin31_IDBA_re-assembly_contigs.fa_assembly.RAST.CDS.1900, bin31_IDBA_re-assembly_contigs.fa_assembly.RAST.CDS.268, bin31_IDBA_re-assembly_contigs.fa_assembly.RAST.CDS.268_mRNA, bin31_IDBA_re-assembly_contigs.fa_assembly.RAST.CDS.1736, bin31_IDBA_re-assembly_contigs.fa_assembly.RAST.CDS.1736_mRNA, bin31_IDBA_re-assembly_contigs.fa_assembly.RAST.CDS.1714_mRNA, bin31_IDBA_re-assembly_contigs.fa_assembly.RAST.CDS.1714, bin31_IDBA_re-assembly_contigs.fa_assembly.RAST.CDS.1513, bin31_IDBA_re-assembly_contigs.fa_assembly.RAST.CDS.1513_mRNA, bin31_IDBA_re-assembly_contigs.fa_assembly.RAST.CDS.1927, bin31_IDBA_re-assembly_contigs.fa_assembly.RAST.CDS.1927_mRNA, bin31_IDBA_re-assembly_contigs.fa_assembly.RAST.CDS.748, bin31_IDBA_re-assembly_contigs.fa_assembly.RAST.CDS.748_mRNA, bin31_IDBA_re-assembly_contigs.fa_assembly.RAST.CDS.2006, bin31_IDBA_re-assembly_contigs.fa_assembly.RAST.CDS.1706, bin31_IDBA_re-assembly_contigs.fa_assembly.RAST.CDS.1329, bin31_IDBA_re-assembly_contigs.fa_assembly.RAST.CDS.1329_mRNA, bin31_IDBA_re-assembly_contigs.fa_assembly.RAST.CDS.1549_mRNA, bin31_IDBA_re-assembly_contigs.fa_assembly.RAST.CDS.1146_mRNA, bin31_IDBA_re-assembly_contigs.fa_assembly.RAST.CDS.355, bin31_IDBA_re-assembly_contigs.fa_assembly.RAST.CDS.355_mRNA, bin31_IDBA_re-assembly_contigs.fa_assembly.RAST.CDS.1146, bin31_IDBA_re-assembly_contigs.fa_assembly.RAST.CDS.1549, bin31_IDBA_re-assembly_contigs.fa_assembly.RAST.CDS.1780_mRNA, bin31_IDBA_re-assembly_contigs.fa_assembly.RAST.CDS.1780, bin31_IDBA_re-assembly_contigs.fa_assembly.RAST.CDS.514, bin31_IDBA_re-assembly_contigs.fa_assembly.RAST.CDS.183_mRNA, bin31_IDBA_re-assembly_contigs.fa_assembly.RAST.CDS.1108, bin31_IDBA_re-assembly_contigs.fa_assembly.RAST.CDS.1108_mRNA, bin31_IDBA_re-assembly_contigs.fa_assembly.RAST.CDS.960, bin31_IDBA_re-assembly_contigs.fa_assembly.RAST.CDS.1074_mRNA, bin31_IDBA_re-assembly_contigs.fa_assembly.RAST.CDS.1165, bin31_IDBA_re-assembly_contigs.fa_assembly.RAST.CDS.1030, bin31_IDBA_re-assembly_contigs.fa_assembly.RAST.CDS.1030_mRNA, bin31_IDBA_re-assembly_contigs.fa_assembly.RAST.CDS.271_mRNA, bin31_IDBA_re-assembly_contigs.fa_assembly.RAST.CDS.629, bin31_IDBA_re-assembly_contigs.fa_assembly.RAST.CDS.1369, bin31_IDBA_re-assembly_contigs.fa_assembly.RAST.CDS.1368, bin31_IDBA_re-assembly_contigs.fa_assembly.RAST.CDS.1368_mRNA, bin31_IDBA_re-assembly_contigs.fa_assembly.RAST.CDS.960_mRNA, bin31_IDBA_re-assembly_contigs.fa_assembly.RAST.CDS.850, bin31_IDBA_re-assembly_contigs.fa_assembly.RAST.CDS.1521, bin31_IDBA_re-assembly_contigs.fa_assembly.RAST.CDS.421_mRNA, bin31_IDBA_re-assembly_contigs.fa_assembly.RAST.CDS.501_mRNA, bin31_IDBA_re-assembly_contigs.fa_assembly.RAST.CDS.1095_mRNA, bin31_IDBA_re-assembly_contigs.fa_assembly.RAST.CDS.2113_mRNA, bin31_IDBA_re-assembly_contigs.fa_assembly.RAST.CDS.1131_mRNA, bin31_IDBA_re-assembly_contigs.fa_assembly.RAST.CDS.1835_mRNA, bin31_IDBA_re-assembly_contigs.fa_assembly.RAST.CDS.1290, bin31_IDBA_re-assembly_contigs.fa_assembly.RAST.CDS.920_mRNA, bin31_IDBA_re-assembly_contigs.fa_assembly.RAST.CDS.1646, bin31_IDBA_re-assembly_contigs.fa_assembly.RAST.CDS.179, bin31_IDBA_re-assembly_contigs.fa_assembly.RAST.CDS.1535, bin31_IDBA_re-assembly_contigs.fa_assembly.RAST.CDS.183, bin31_IDBA_re-assembly_contigs.fa_assembly.RAST.CDS.2113, bin31_IDBA_re-assembly_contigs.fa_assembly.RAST.CDS.421, bin31_IDBA_re-assembly_contigs.fa_assembly.RAST.CDS.1217_mRNA, bin31_IDBA_re-assembly_contigs.fa_assembly.RAST.CDS.1127, bin31_IDBA_re-assembly_contigs.fa_assembly.RAST.CDS.1128, bin31_IDBA_re-assembly_contigs.fa_assembly.RAST.CDS.1221, bin31_IDBA_re-assembly_contigs.fa_assembly.RAST.CDS.1835, bin31_IDBA_re-assembly_contigs.fa_assembly.RAST.CDS.513, bin31_IDBA_re-assembly_contigs.fa_assembly.RAST.CDS.1556, bin31_IDBA_re-assembly_contigs.fa_assembly.RAST.CDS.1128_mRNA, bin31_IDBA_re-assembly_contigs.fa_assembly.RAST.CDS.515, bin31_IDBA_re-assembly_contigs.fa_assembly.RAST.CDS.1127_mRNA, bin31_IDBA_re-assembly_contigs.fa_assembly.RAST.CDS.1221_mRNA, bin31_IDBA_re-assembly_contigs.fa_assembly.RAST.CDS.568, bin31_IDBA_re-assembly_contigs.fa_assembly.RAST.CDS.1131, bin31_IDBA_re-assembly_contigs.fa_assembly.RAST.CDS.2108, bin31_IDBA_re-assembly_contigs.fa_assembly.RAST.CDS.377, bin31_IDBA_re-assembly_contigs.fa_assembly.RAST.CDS.920, bin31_IDBA_re-assembly_contigs.fa_assembly.RAST.CDS.2137_mRNA, bin31_IDBA_re-assembly_contigs.fa_assembly.RAST.CDS.271, bin31_IDBA_re-assembly_contigs.fa_assembly.RAST.CDS.2137, bin31_IDBA_re-assembly_contigs.fa_assembly.RAST.CDS.1073, bin31_IDBA_re-assembly_contigs.fa_assembly.RAST.CDS.1073_mRNA, bin31_IDBA_re-assembly_contigs.fa_assembly.RAST.CDS.1099, bin31_IDBA_re-assembly_contigs.fa_assembly.RAST.CDS.514_mRNA, bin31_IDBA_re-assembly_contigs.fa_assembly.RAST.CDS.1165_mRNA, bin31_IDBA_re-assembly_contigs.fa_assembly.RAST.CDS.293, bin31_IDBA_re-assembly_contigs.fa_assembly.RAST.CDS.501, bin31_IDBA_re-assembly_contigs.fa_assembly.RAST.CDS.1129, bin31_IDBA_re-assembly_contigs.fa_assembly.RAST.CDS.2108_mRNA, bin31_IDBA_re-assembly_contigs.fa_assembly.RAST.CDS.1556_mRNA, bin31_IDBA_re-assembly_contigs.fa_assembly.RAST.CDS.1095, bin31_IDBA_re-assembly_contigs.fa_assembly.RAST.CDS.1074, bin31_IDBA_re-assembly_contigs.fa_assembly.RAST.CDS.1217, bin31_IDBA_re-assembly_contigs.fa_assembly.RAST.CDS.293_mRNA, bin31_IDBA_re-assembly_contigs.fa_assembly.RAST.CDS.1535_mRNA, bin31_IDBA_re-assembly_contigs.fa_assembly.RAST.CDS.513_mRNA, bin31_IDBA_re-assembly_contigs.fa_assembly.RAST.CDS.377_mRNA, bin31_IDBA_re-assembly_contigs.fa_assembly.RAST.CDS.1369_mRNA, bin31_IDBA_re-assembly_contigs.fa_assembly.RAST.CDS.1521_mRNA, bin31_IDBA_re-assembly_contigs.fa_assembly.RAST.CDS.850_mRNA, bin31_IDBA_re-assembly_contigs.fa_assembly.RAST.CDS.640, bin31_IDBA_re-assembly_contigs.fa_assembly.RAST.CDS.641, bin31_IDBA_re-assembly_contigs.fa_assembly.RAST.CDS.515_mRNA, bin31_IDBA_re-assembly_contigs.fa_assembly.RAST.CDS.1290_mRNA, bin31_IDBA_re-assembly_contigs.fa_assembly.RAST.CDS.1435, bin31_IDBA_re-assembly_contigs.fa_assembly.RAST.CDS.1435_mRNA, bin31_IDBA_re-assembly_contigs.fa_assembly.RAST.CDS.987, bin31_IDBA_re-assembly_contigs.fa_assembly.RAST.CDS.934, bin31_IDBA_re-assembly_contigs.fa_assembly.RAST.CDS.2136_mRNA, bin31_IDBA_re-assembly_contigs.fa_assembly.RAST.CDS.380, bin31_IDBA_re-assembly_contigs.fa_assembly.RAST.CDS.1199_mRNA, bin31_IDBA_re-assembly_contigs.fa_assembly.RAST.CDS.465, bin31_IDBA_re-assembly_contigs.fa_assembly.RAST.CDS.934_mRNA, bin31_IDBA_re-assembly_contigs.fa_assembly.RAST.CDS.1517_mRNA, bin31_IDBA_re-assembly_contigs.fa_assembly.RAST.CDS.817_mRNA, bin31_IDBA_re-assembly_contigs.fa_assembly.RAST.CDS.1517, bin31_IDBA_re-assembly_contigs.fa_assembly.RAST.CDS.1201_mRNA, bin31_IDBA_re-assembly_contigs.fa_assembly.RAST.CDS.465_mRNA, bin31_IDBA_re-assembly_contigs.fa_assembly.RAST.CDS.1995_mRNA, bin31_IDBA_re-assembly_contigs.fa_assembly.RAST.CDS.1422_mRNA, bin31_IDBA_re-assembly_contigs.fa_assembly.RAST.CDS.653, bin31_IDBA_re-assembly_contigs.fa_assembly.RAST.CDS.182, bin31_IDBA_re-assembly_contigs.fa_assembly.RAST.CDS.1201, bin31_IDBA_re-assembly_contigs.fa_assembly.RAST.CDS.1199, bin31_IDBA_re-assembly_contigs.fa_assembly.RAST.CDS.1375, bin31_IDBA_re-assembly_contigs.fa_assembly.RAST.CDS.1375_mRNA, bin31_IDBA_re-assembly_contigs.fa_assembly.RAST.CDS.2136, bin31_IDBA_re-assembly_contigs.fa_assembly.RAST.CDS.959, bin31_IDBA_re-assembly_contigs.fa_assembly.RAST.CDS.653_mRNA, bin31_IDBA_re-assembly_contigs.fa_assembly.RAST.CDS.959_mRNA, bin31_IDBA_re-assembly_contigs.fa_assembly.RAST.CDS.182_mRNA, bin31_IDBA_re-assembly_contigs.fa_assembly.RAST.CDS.1422, bin31_IDBA_re-assembly_contigs.fa_assembly.RAST.CDS.1995, bin31_IDBA_re-assembly_contigs.fa_assembly.RAST.CDS.380_mRNA, bin31_IDBA_re-assembly_contigs.fa_assembly.RAST.CDS.817, bin31_IDBA_re-assembly_contigs.fa_assembly.RAST.CDS.1236_mRNA, bin31_IDBA_re-assembly_contigs.fa_assembly.RAST.CDS.1236, bin31_IDBA_re-assembly_contigs.fa_assembly.RAST.CDS.1156, bin31_IDBA_re-assembly_contigs.fa_assembly.RAST.CDS.1574, bin31_IDBA_re-assembly_contigs.fa_assembly.RAST.CDS.1130, bin31_IDBA_re-assembly_contigs.fa_assembly.RAST.CDS.1156_mRNA, bin31_IDBA_re-assembly_contigs.fa_assembly.RAST.CDS.1396, bin31_IDBA_re-assembly_contigs.fa_assembly.RAST.CDS.1130_mRNA, bin31_IDBA_re-assembly_contigs.fa_assembly.RAST.CDS.1396_mRNA, bin31_IDBA_re-assembly_contigs.fa_assembly.RAST.CDS.1574_mRNA, bin31_IDBA_re-assembly_contigs.fa_assembly.RAST.CDS.191, bin31_IDBA_re-assembly_contigs.fa_assembly.RAST.CDS.432, bin31_IDBA_re-assembly_contigs.fa_assembly.RAST.CDS.51, bin31_IDBA_re-assembly_contigs.fa_assembly.RAST.CDS.298, bin31_IDBA_re-assembly_contigs.fa_assembly.RAST.CDS.298_mRNA, bin31_IDBA_re-assembly_contigs.fa_assembly.RAST.CDS.432_mRNA, bin31_IDBA_re-assembly_contigs.fa_assembly.RAST.CDS.51_mRNA, bin31_IDBA_re-assembly_contigs.fa_assembly.RAST.CDS.191_mRNA, bin31_IDBA_re-assembly_contigs.fa_assembly.RAST.CDS.454_mRNA, bin31_IDBA_re-assembly_contigs.fa_assembly.RAST.CDS.454, bin31_IDBA_re-assembly_contigs.fa_assembly.RAST.CDS.1078, bin31_IDBA_re-assembly_contigs.fa_assembly.RAST.CDS.651_mRNA, bin31_IDBA_re-assembly_contigs.fa_assembly.RAST.CDS.737_mRNA, bin31_IDBA_re-assembly_contigs.fa_assembly.RAST.CDS.1077_mRNA, bin31_IDBA_re-assembly_contigs.fa_assembly.RAST.CDS.739_mRNA, bin31_IDBA_re-assembly_contigs.fa_assembly.RAST.CDS.651, bin31_IDBA_re-assembly_contigs.fa_assembly.RAST.CDS.738_mRNA, bin31_IDBA_re-assembly_contigs.fa_assembly.RAST.CDS.650_mRNA, bin31_IDBA_re-assembly_contigs.fa_assembly.RAST.CDS.1078_mRNA, bin31_IDBA_re-assembly_contigs.fa_assembly.RAST.CDS.738, bin31_IDBA_re-assembly_contigs.fa_assembly.RAST.CDS.739, bin31_IDBA_re-assembly_contigs.fa_assembly.RAST.CDS.650, bin31_IDBA_re-assembly_contigs.fa_assembly.RAST.CDS.1077, bin31_IDBA_re-assembly_contigs.fa_assembly.RAST.CDS.737, bin31_IDBA_re-assembly_contigs.fa_assembly.RAST.CDS.633_mRNA, bin31_IDBA_re-assembly_contigs.fa_assembly.RAST.CDS.633